Thiamine metabolism in an organism or community that the file does not name
Subsystem of SRR9222117.asm1 (Gibbons-Lab/2021_microbiome_course_data), a genome-scale metabolic model of an organism or community that the file does not name. It holds 3 reactions and 1 gene.
The model file names no subsystems; reactions are grouped by the subsystem or pathway that their identifiers have in BiGG, VMH, KEGG or MetaCyc, so a group may be only a fragment of its pathway.

1. Thiamin phosphatase (THMP), EC 3.1.3.2
   H2O + Thiamin monophosphate → Phosphate + Thiamin  (cytosol)
   MetaNetX MNXR138861

2. Thiamine diphosphokinase (TMDPK), EC 2.7.6.2
   ATP + Thiamin → AMP + H+ + Thiamine diphosphate  (cytosol)
   Genes: k141_79_105
   MetaNetX MNXR138867

3. Thiaminase (TMN), EC 3.5.99.2
   H2O + Thiamin → 4-Amino-5-hydroxymethyl-2-methylpyrimidine + 4-Methyl-5-(2-hydroxyethyl)-thiazole + H+  (cytosol)
   MetaNetX MNXR138876